Cardiolipin Biosynthesis CL(a-15:0/i-16:0/i-16:0/18:2(9Z,11Z)) (SMP0514230)

Organism: Mus musculus
Category: Metabolite Pathway / Metabolic

Summary:
Cardiolipin (CL) is an important component of the inner mitochondrial membrane where it constitutes about 20% of the total lipid composition. It is essential for the optimal function of numerous enzymes that are involved in mitochondrial energy metabolism (Wikipedia). Cardiolipin biosynthesis occurs mainly in the mitochondria, but there also exists an alternative synthesis route for CDP-diacylglycerol that takes place in the endoplasmic reticulum. This second route may supplement this pathway. All membrane-localized enzymes are coloured dark green in the image. First, dihydroxyacetone phosphate (or glycerone phosphate) from glycolysis is used by the cytosolic enzyme glycerol-3-phosphate dehydrogenase [NAD(+)] to synthesize sn-glycerol 3-phosphate. Second, the mitochondrial outer membrane enzyme glycerol-3-phosphate acyltransferase esterifies an acyl-group to the sn-1 position of sn-glycerol 3-phosphate to form 1-acyl-sn-glycerol 3-phosphate (lysophosphatidic acid or LPA). Third, the enzyme 1-acyl-sn-glycerol-3-phosphate acyltransferase converts LPA into phosphatidic acid (PA or 1,2-diacyl-sn-glycerol 3-phosphate) by esterifying an acyl-group to the sn-2 position of the glycerol backbone. PA is then transferred to the inner mitochondrial membrane to continue cardiolipin synthesis. Fourth, magnesium-dependent phosphatidate cytidylyltransferase catalyzes the conversion of PA into CDP-diacylglycerol. Fifth, CDP-diacylglycerol--glycerol-3-phosphate 3-phosphatidyltransferase synthesizes phosphatidylglycerophosphate (PGP). Sixth, phosphatidylglycerophosphatase and protein-tyrosine phosphatase dephosphorylates PGP to form phosphatidylglycerol (PG). Last, cardiolipin synthase catalyzes the synthesis of cardiolipin by transferring a phosphatidyl group from a second CDP-diacylglycerol to PG. It requires a divalent metal cation cofactor.

Reactions among these elements:
1. Dihydroxyacetone phosphate + NADH => Glycerol 3-phosphate + NAD; catalyst: Glycerol-3-phosphate dehydrogenase [NAD(+)], cytoplasmic (Gpd1)

Proteins:
Glycerol-3-phosphate dehydrogenase [NAD(+)], cytoplasmic (Gpd1, P13707); Glycerol-3-phosphate dehydrogenase [NAD(+)], cytoplasmic (Gpd1, Q5DTS5); 1-Acyl-sn-glycerol-3-phosphate acyltransferase epsilon (Agpat5, Q9D1E8); 1-acyl-sn-glycerol-3-phosphate acyltransferase epsilon (Agpat5, Q8CGN6); Phosphatidate cytidylyltransferase 2 (Cds2, Q99L43); Phosphatidate cytidylyltransferase 2 (Cds2, Q6NSU1); CDP-diacylglycerol--glycerol-3-phosphate 3-phosphatidyltransferase, mitochondrial (Pgs1, Q8BHF7); CDP-diacylglycerol--glycerol-3-phosphate 3-phosphatidyltransferase, mitochondrial (Pgs1, Q8R4R7); Phosphatidylglycerophosphatase and protein-tyrosine phosphatase 1 (Ptpmt1, Q66GT5); Phosphatidylglycerophosphatase and protein-tyrosine phosphatase 1 (Ptpmt1, Q9D622); Glycerol-3-phosphate acyltransferase; Cardiolipin synthase

Genes in the diagram:
Gpam, Crls1

Metabolites:
Anteisopentadecanoyl-CoA; CDP-DG(a-15:0/i-16:0); CDP-DG(i-16:0/18:2(9Z,11Z)); Coenzyme A; Cytidine monophosphate; Cytidine triphosphate; Dihydroxyacetone phosphate; Glycerol 3-phosphate; Hydrogen Ion; Isohexadecanoyl-CoA; NAD; NADH; PG(16:0/16:0); Phosphate; Pyrophosphate; Water

References:
PMID 3027100, PMID 3755721, PMID 3015943, PMID 1721057, PMID 16682971, PMID 16141072